A KEGG organism pathway
Organism: Streptococcus constellatus subsp. pharyngis C232 (Prokaryotes > Bacteria > Bacilli > Streptococcus) (part 2 of 3)
Projected from a reference pathway through KEGG orthologs, so not all of it need apply to this organism.

## Reaction sequence 25 (genes listed for only part of it)
2. 2-Dehydro-3-deoxy-D-arabino-heptonate 7-phosphate <=> 3-Dehydroquinate. 2-Dehydro-3-deoxy-D-arabino-heptonate 7-phosphate <=> 3-Dehydroquinate + Orthophosphate (R03083, EC 4.2.3.4). Catalysed by 3-dehydroquinate synthase: aroB (SCRE_1289).
3. 3-Dehydroquinate <=> 3-Dehydroshikimate. 3-Dehydroquinate <=> 3-Dehydroshikimate + H2O (R03084, EC 4.2.1.10). Catalysed by 3-dehydroquinate dehydratase I: aroD (SCRE_1291).
4. 3-Dehydroshikimate <=> Shikimate. Reaction R02413. No gene is listed for this step.
5. Shikimate <=> Shikimate 3-phosphate. ATP + Shikimate <=> ADP + Shikimate 3-phosphate (R02412, EC 2.7.1.71). Catalysed by shikimate kinase: aroK (SCRE_1282).
6. Shikimate 3-phosphate <=> 5-O-(1-Carboxyvinyl)-3-phosphoshikimate. Phosphoenolpyruvate + Shikimate 3-phosphate <=> Orthophosphate + 5-O-(1-Carboxyvinyl)-3-phosphoshikimate (R03460, EC 2.5.1.19). Catalysed by 3-phosphoshikimate 1-carboxyvinyltransferase: aroA (SCRE_1283).
7. 5-O-(1-Carboxyvinyl)-3-phosphoshikimate <=> Chorismate. 5-O-(1-Carboxyvinyl)-3-phosphoshikimate <=> Chorismate + Orthophosphate (R01714, EC 4.2.3.5). Catalysed by chorismate synthase: aroC (SCRE_1288).

## Reaction sequence 26 (genes listed for only part of it)
1. Acetyl-CoA <=> Acetoacetyl-CoA. 2 Acetyl-CoA <=> CoA + Acetoacetyl-CoA (R00238, EC 2.3.1.9). Catalysed by acetyl-CoA C-acetyltransferase: SCRE_0884.
2. Acetoacetyl-CoA + Acetyl-CoA <=> (S)-3-Hydroxy-3-methylglutaryl-CoA. (S)-3-Hydroxy-3-methylglutaryl-CoA + CoA <=> Acetyl-CoA + H2O + Acetoacetyl-CoA (R01978, EC 2.3.3.10). Catalysed by hydroxymethylglutaryl-CoA synthase: mvaS (SCRE_0227).
3. (S)-3-Hydroxy-3-methylglutaryl-CoA <=> (R)-Mevalonate. Reaction R02082. No gene is listed for this step.
4. (R)-Mevalonate <=> (R)-5-Phosphomevalonate. ATP + (R)-Mevalonate <=> ADP + (R)-5-Phosphomevalonate (R02245, EC 2.7.1.36). Catalysed by mevalonate kinase: mvk (SCRE_0222).
5. (R)-5-Phosphomevalonate <=> (R)-5-Diphosphomevalonate. ATP + (R)-5-Phosphomevalonate <=> ADP + (R)-5-Diphosphomevalonate (R03245, EC 2.7.4.2). Catalysed by phosphomevalonate kinase: SCRE_0224.
6. (R)-5-Diphosphomevalonate <=> Isopentenyl diphosphate. ATP + (R)-5-Diphosphomevalonate <=> ADP + Orthophosphate + Isopentenyl diphosphate + CO2 (R01121, EC 4.1.1.33). Catalysed by diphosphomevalonate decarboxylase: mvaD (SCRE_0223).
7. Isopentenyl diphosphate <=> Dimethylallyl diphosphate (R01123, EC 5.3.3.2). Catalysed by isopentenyl-diphosphate Delta-isomerase: fni (SCRE_0225).

## Reaction sequence 27 (genes listed for only part of it)
1. Malonyl-[acyl-carrier protein] <=> Malonyl-[acp] methyl ester. Reaction R09543. No gene is listed for this step.
2. Malonyl-[acp] methyl ester <=> 3-Ketoglutaryl-[acp] methyl ester. Malonyl-[acp] methyl ester + Malonyl-[acyl-carrier protein] <=> 3-Ketoglutaryl-[acp] methyl ester + CO2 + Acyl-carrier protein (R10115, EC 2.3.1.179). Catalysed by 3-oxoacyl-[acyl-carrier-protein] synthase II: fabF.
3. 3-Ketoglutaryl-[acp] methyl ester <=> 3-Hydroxyglutaryl-[acp] methyl ester. 3-Ketoglutaryl-[acp] methyl ester + NADPH + H+ <=> 3-Hydroxyglutaryl-[acp] methyl ester + NADP+ (R10116, EC 1.1.1.100). Catalysed by 3-oxoacyl-[acyl-carrier protein] reductase: fabG, fabG1.
4. 3-Hydroxyglutaryl-[acp] methyl ester <=> Enoylglutaryl-[acp] methyl ester. 3-Hydroxyglutaryl-[acp] methyl ester <=> Enoylglutaryl-[acp] methyl ester + H2O (R10117, EC 4.2.1.59). Catalysed by 3-hydroxyacyl-[acyl-carrier-protein] dehydratase: fabZ.
5. Enoylglutaryl-[acp] methyl ester <=> Glutaryl-[acp] methyl ester. Reaction R10118. No gene is listed for this step.
6. Glutaryl-[acp] methyl ester <=> 3-Ketopimeloyl-[acp] methyl ester. Glutaryl-[acp] methyl ester + Malonyl-[acyl-carrier protein] <=> 3-Ketopimeloyl-[acp] methyl ester + CO2 + Acyl-carrier protein (R10119, EC 2.3.1.179). Catalysed by 3-oxoacyl-[acyl-carrier-protein] synthase II: fabF.
7. 3-Ketopimeloyl-[acp] methyl ester <=> 3-Hydroxypimeloyl-[acp] methyl ester. 3-Ketopimeloyl-[acp] methyl ester + NADPH + H+ <=> 3-Hydroxypimeloyl-[acp] methyl ester + NADP+ (R10120, EC 1.1.1.100). Catalysed by 3-oxoacyl-[acyl-carrier protein] reductase: fabG, fabG1.
8. 3-Hydroxypimeloyl-[acp] methyl ester <=> Enoylpimeloyl-[acp] methyl ester. 3-Hydroxypimeloyl-[acp] methyl ester <=> Enoylpimeloyl-[acp] methyl ester + H2O (R10121, EC 4.2.1.59). Catalysed by 3-hydroxyacyl-[acyl-carrier-protein] dehydratase: fabZ.
9. Enoylpimeloyl-[acp] methyl ester <=> Pimeloyl-[acyl-carrier protein] methyl ester. Reaction R10122. No gene is listed for this step.
10. Pimeloyl-[acyl-carrier protein] methyl ester <=> Pimeloyl-[acyl-carrier protein]. Reaction R09725. No gene is listed for this step.

## Reaction sequence 28 (genes listed for only part of it)
1. D-Gluconic acid <=> 2-Dehydro-3-deoxy-D-gluconate. Reaction R01538. No gene is listed for this step.
2. 2-Dehydro-3-deoxy-D-gluconate <=> 2-Dehydro-3-deoxy-6-phospho-D-gluconate. ATP + 2-Dehydro-3-deoxy-D-gluconate <=> ADP + 2-Dehydro-3-deoxy-6-phospho-D-gluconate (R01541, EC 2.7.1.45). Catalysed by 2-dehydro-3-deoxygluconokinase: SCRE_1595.
3. 2-Dehydro-3-deoxy-6-phospho-D-gluconate <=> D-Glyceraldehyde 3-phosphate + Pyruvate (R05605, EC 4.1.2.14). Catalysed by 2-dehydro-3-deoxyphosphogluconate aldolase / (4S)-4-hydroxy-2-oxoglutarate aldolase: SCRE_1596.
4. D-Glyceraldehyde 3-phosphate <=> 3-Phospho-D-glyceroyl phosphate. Reaction R01061 (gap), as in step 6 of reaction sequence 4.
5. 3-Phospho-D-glyceroyl phosphate <=> 3-Phospho-D-glycerate. Reaction R01512 (pgk), as in step 7 of reaction sequence 4.

## Reaction sequence 29 (genes listed for only part of it)
1. L-Methionine <=> S-Adenosyl-L-methionine. Orthophosphate + Diphosphate + S-Adenosyl-L-methionine <=> ATP + L-Methionine + H2O (R00177, EC 2.5.1.6). Catalysed by S-adenosylmethionine synthetase: metK (SCRE_0795).
2. S-Adenosyl-L-methionine <=> S-Adenosyl-L-homocysteine. Reaction R10404. No gene is listed for this step.
3. S-Adenosyl-L-homocysteine <=> S-Ribosyl-L-homocysteine. S-Adenosyl-L-homocysteine + H2O <=> S-Ribosyl-L-homocysteine + Adenine (R00194, EC 3.2.2.9). Catalysed by adenosylhomocysteine nucleosidase: pfs (SCRE_0540).
4. S-Ribosyl-L-homocysteine <=> L-Homocysteine. S-Ribosyl-L-homocysteine <=> (S)-4,5-Dihydroxypentane-2,3-dione + L-Homocysteine (R01291, EC 4.4.1.21). Catalysed by S-ribosylhomocysteine lyase: luxS (SCRE_0407).
5. L-Homocysteine <=> L-Cystathionine. Reaction R10305. No gene is listed for this step.
6. L-Cystathionine <=> L-Cysteine. Reaction R01001. No gene is listed for this step.

## Reaction sequence 30 (genes listed for only part of it)
1. Ammonia <=> L-Glutamine. ATP + L-Glutamate + Ammonia <=> ADP + Orthophosphate + L-Glutamine (R00253, EC 6.3.1.2). Catalysed by glutamine synthetase: glnA (SCRE_1690).
2. L-Glutamine <=> Carbamoyl phosphate. Reaction R00575 (carB, carA), as in step 1 of reaction sequence 24.
3. Carbamoyl phosphate <=> L-Citrulline. Carbamoyl phosphate + L-Ornithine <=> Orthophosphate + L-Citrulline (R01398, EC 2.1.3.3). Catalysed by ornithine carbamoyltransferase: arcB (SCRE_0575).
4. L-Citrulline <=> N-(L-Arginino)succinate. Reaction R01954. No gene is listed for this step.
5. N-(L-Arginino)succinate <=> L-Arginine. Reaction R01086. No gene is listed for this step.
6. L-Arginine <=> CO2 + Ammonia. Reaction R13308. No gene is listed for this step.

## Reaction sequence 31 (genes listed for only part of it)
1. Chorismate <=> Prephenate (R01715, EC 5.4.99.5). Catalysed by chorismate mutase: SCRE_0991.
2. Prephenate <=> Phenylpyruvate. Prephenate <=> Phenylpyruvate + H2O + CO2 (R01373, EC 4.2.1.51). Catalysed by prephenate dehydratase: pheA (SCRE_1281).
3. Phenylpyruvate <=> L-Phenylalanine. Reaction R00694. No gene is listed for this step.

## Reaction sequence 32 (genes listed for only part of it)
1. Phosphoenolpyruvate <=> Oxaloacetate. Orthophosphate + Oxaloacetate <=> H2O + Phosphoenolpyruvate + CO2 (R00345, EC 4.1.1.31). Catalysed by phosphoenolpyruvate carboxylase: ppc (SCRE_1307).
2. Oxaloacetate <=> (S)-Malate. Reaction R00343. No gene is listed for this step.
3. (S)-Malate <=> Pyruvate + CO2. Reaction R00216. No gene is listed for this step.
4. Pyruvate <=> Phosphoenolpyruvate. ATP + Pyruvate + Orthophosphate <=> AMP + Phosphoenolpyruvate + Diphosphate (R00206, EC 2.7.9.1). Catalysed by pyruvate, orthophosphate dikinase: ppdK (SCRE_1014).

## Further reactions
3-Oxohexanoyl-CoA <=> Butanoyl-CoA + Acetyl-CoA. Acetyl-CoA + Butanoyl-CoA <=> CoA + 3-Oxohexanoyl-CoA (R01177, EC 2.3.1.9). Catalysed by acetyl-CoA C-acetyltransferase: SCRE_0884.
Crotonoyl-CoA <=> (S)-3-Hydroxybutanoyl-CoA. (S)-3-Hydroxybutanoyl-CoA <=> Crotonoyl-CoA + H2O (R03026, EC 4.2.1.150). Catalysed by short-chain-enoyl-CoA hydratase: crt (SCRE_0883).
3-Oxopropanoate <=> 3-Hydroxypropanoate. 3-Hydroxypropanoate + NADP+ <=> 3-Oxopropanoate + NADPH + H+ (R09289, EC 1.1.1.-). Catalysed by 3-hydroxy acid dehydrogenase / malonic semialdehyde reductase: SCRE_1481.
2-Hydroxymuconate <=> gamma-Oxalocrotonate (R03966, EC 5.3.2.6). Catalysed by 4-oxalocrotonate tautomerase: xylH (SCRE_0840).
Acetaldehyde <=> Acetyl-CoA. Acetaldehyde + CoA + NAD+ <=> Acetyl-CoA + NADH + H+ (R00228, EC 1.2.1.10). Catalysed by acetaldehyde dehydrogenase / alcohol dehydrogenase: adhE (SCRE_0089).
2-Hydroxy-5-methyl-cis,cis-muconate <=> 2-Oxo-5-methyl-cis-muconate (R05389, EC 5.3.2.6). Catalysed by 4-oxalocrotonate tautomerase: xylH.
2-Oxoglutarate <=> L-Glutamate. L-Glutamate + NADP+ + H2O <=> 2-Oxoglutarate + Ammonia + NADPH + H+ (R00248, EC 1.4.1.4). Catalysed by glutamate dehydrogenase (NADP+): gdhA (SCRE_0243).
D-Erythrose 4-phosphate + Glycerone phosphate <=> Sedoheptulose 1,7-bisphosphate. Sedoheptulose 1,7-bisphosphate <=> Glycerone phosphate + D-Erythrose 4-phosphate (R01829, EC 4.1.2.13). Catalysed by fructose-bisphosphate aldolase, class II: fba.
Dihydropteroate <=> Dihydrofolate. ATP + Dihydropteroate + L-Glutamate <=> ADP + Orthophosphate + Dihydrofolate (R02237, EC 6.3.2.12, 6.3.2.17). Catalysed by dihydrofolate synthase / folylpolyglutamate synthase: SCRE_1662, folC (SCRE_1790).
Dihydrofolate <=> Tetrahydrofolate. Tetrahydrofolate + NAD+ <=> Dihydrofolate + NADH + H+ (R00936, EC 1.5.1.3). Catalysed by dihydrofolate reductase: folA (SCRE_0988).
Dihydrofolate <=> Tetrahydrofolate. Tetrahydrofolate + NADP+ <=> Dihydrofolate + NADPH + H+ (R00939, EC 1.5.1.3). Catalysed by dihydrofolate reductase: folA.
5'-Methylthioadenosine <=> 5-Methylthio-D-ribose. 5'-Methylthioadenosine + H2O <=> Adenine + 5-Methylthio-D-ribose (R01401, EC 3.2.2.9). Catalysed by adenosylhomocysteine nucleosidase: pfs.
Pyruvate <=> (S)-2-Acetolactate. (S)-2-Acetolactate + CO2 <=> 2 Pyruvate (R00226, EC 2.2.1.6). Catalysed by acetolactate synthase I/II/III large subunit: SCRE_0625.
2-Oxobutanoate <=> (S)-2-Aceto-2-hydroxybutanoate. Pyruvate + 2-Oxobutanoate <=> (S)-2-Aceto-2-hydroxybutanoate + CO2 (R08648, EC 2.2.1.6). Catalysed by acetolactate synthase I/II/III large subunit: SCRE_0625.
Glutaryl-CoA <=> Crotonoyl-CoA. Glutaryl-CoA + Electron-transferring flavoprotein <=> Crotonoyl-CoA + Reduced electron-transferring flavoprotein + CO2 (R02488, EC 1.3.8.6). Catalysed by glutaryl-CoA dehydrogenase: SCRE_0886.
L-Lysine <=> D-Lysine (R00460, EC 5.1.1.10). Catalysed by amino-acid racemase: SCRE_0061.
L-Histidinol phosphate <=> L-Histidinol. L-Histidinol phosphate + H2O <=> L-Histidinol + Orthophosphate (R03013, EC 3.1.3.15). Catalysed by histidinol-phosphatase (PHP family): SCRE_0915.
D-Glycerate <=> 2-Phospho-D-glycerate. D-Glycerate + ATP <=> 2-Phospho-D-glycerate + ADP (R08572, EC 2.7.1.165). Catalysed by glycerate 2-kinase: SCRE_1036.
L-Glutamate <=> L-Glutamyl-tRNA(Glu). tRNA(Glu) + L-Glutamate + ATP <=> L-Glutamyl-tRNA(Glu) + Diphosphate + AMP (R05578, EC 6.1.1.24). Catalysed by nondiscriminating glutamyl-tRNA synthetase: gltX (SCRE_1702).
2-Phosphoglycolate <=> Glycolate. 2-Phosphoglycolate + H2O <=> Glycolate + Orthophosphate (R01334, EC 3.1.3.18). Catalysed by phosphoglycolate phosphatase: SCRE_1873.
Glycine <=> Ammonia. Glycine + Tetrahydrofolate + NAD+ <=> 5,10-Methylenetetrahydrofolate + Ammonia + CO2 + NADH + H+ (R01221, EC 1.4.1.27). Catalysed by dihydrolipoyl dehydrogenase: acoL (SCRE_0864).
Uridine <=> alpha-D-Ribose 1-phosphate. Uridine + Orthophosphate <=> Uracil + alpha-D-Ribose 1-phosphate (R01876, EC 2.4.2.2). Catalysed by pyrimidine-nucleoside phosphorylase: pdp (SCRE_0932).
Guanosine <=> alpha-D-Ribose 1-phosphate. Guanosine + Orthophosphate <=> Guanine + alpha-D-Ribose 1-phosphate (R02147, EC 2.4.2.1). Catalysed by purine-nucleoside phosphorylase: punA (SCRE_1296); purine-nucleoside phosphorylase: deoD (SCRE_1295).
5-Amino-6-(5'-phospho-D-ribitylamino)uracil <=> 5-Amino-6-(1-D-ribitylamino)uracil. 5-Amino-6-(5'-phospho-D-ribitylamino)uracil + H2O <=> 5-Amino-6-(1-D-ribitylamino)uracil + Orthophosphate (R07280, EC 3.1.3.104). Catalysed by 5-amino-6-(5-phospho-D-ribitylamino)uracil phosphatase: SCRE_0314.
Riboflavin <=> FMN. ATP + Riboflavin <=> ADP + FMN (R00549, EC 2.7.1.26). Catalysed by riboflavin kinase / FMN adenylyltransferase: ribF (SCRE_0702).
FMN <=> FAD. ATP + FMN <=> Diphosphate + FAD (R00161, EC 2.7.7.2). Catalysed by riboflavin kinase / FMN adenylyltransferase: ribF.
Adenylyl-[sulfur-carrier protein] <=> Thiocarboxy-[sulfur-carrier protein]. [Enzyme]-S-sulfanylcysteine + Adenylyl-[sulfur-carrier protein] + Reduced acceptor <=> AMP + Thiocarboxy-[sulfur-carrier protein] + [Enzyme]-cysteine + Acceptor (R07461, EC 2.8.1.4). Catalysed by tRNA uracil 4-sulfurtransferase: thiI (SCRE_1009).
N-Acetyl-L-2-amino-6-oxopimelate <=> N6-Acetyl-LL-2,6-diaminoheptanedioate. N6-Acetyl-LL-2,6-diaminoheptanedioate + 2-Oxoglutarate <=> N-Acetyl-L-2-amino-6-oxopimelate + L-Glutamate (R04467, EC 2.6.1.-). Catalysed by aminotransferase: araT (SCRE_0042).
N-Succinyl-LL-2,6-diaminoheptanedioate <=> LL-2,6-Diaminoheptanedioate. N-Succinyl-LL-2,6-diaminoheptanedioate + H2O <=> Succinate + LL-2,6-Diaminoheptanedioate (R02734, EC 3.5.1.18). Catalysed by succinyl-diaminopimelate desuccinylase: SCRE_1507.
L-Cystathionine <=> L-Homocysteine. L-Cystathionine + H2O <=> L-Homocysteine + Ammonia + Pyruvate (R01286, EC 4.4.1.13). Catalysed by cysteine-S-conjugate beta-lyase: lcd (SCRE_0494).
(3S)-3-Hydroxyadipyl-CoA <=> 3-Oxoadipyl-CoA. (3S)-3-Hydroxyadipyl-CoA + NAD+ <=> 3-Oxoadipyl-CoA + NADH + H+ (R06941, EC 1.1.1.157). Catalysed by 3-hydroxybutyryl-CoA dehydrogenase: hbd (SCRE_0885).
Nicotinate D-ribonucleotide <=> Deamino-NAD+. ATP + Nicotinate D-ribonucleotide <=> Diphosphate + Deamino-NAD+ (R03005, EC 2.7.7.18). Catalysed by nicotinate-nucleotide adenylyltransferase: nadD (SCRE_1518).
Deamino-NAD+ <=> NAD+. ATP + Deamino-NAD+ + Ammonia <=> AMP + Diphosphate + NAD+ (R00189, EC 6.3.1.5). Catalysed by NAD+ synthase: nadE (SCRE_0397).
Enzyme N6-(dihydrolipoyl)lysine <=> Enzyme N6-(lipoyl)lysine. Enzyme N6-(dihydrolipoyl)lysine + NAD+ <=> Enzyme N6-(lipoyl)lysine + NADH + H+ (R07618, EC 1.8.1.4). Catalysed by dihydrolipoyl dehydrogenase: acoL.
D-Fructose 6-phosphate <=> D-Mannose 6-phosphate. D-Mannose 6-phosphate <=> D-Fructose 6-phosphate (R00772, EC 5.3.1.8). Catalysed by mannose-6-phosphate isomerase: manA (SCRE_1542).
Pyruvate <=> L-Alanine. L-Alanine + 2-Oxoglutarate <=> Pyruvate + L-Glutamate (R00258, EC 2.6.1.2). Catalysed by alanine-synthesizing transaminase: aspC (SCRE_1532).
L-Glutamate <=> N-Acetyl-L-glutamate. Acetyl-CoA + L-Glutamate <=> CoA + N-Acetyl-L-glutamate (R00259, EC 2.3.1.1). Catalysed by N-acetylglutamate synthase: SCRE_0134.
2-Dehydropantoate <=> (R)-Pantoate. (R)-Pantoate + NADP+ <=> 2-Dehydropantoate + NADPH + H+ (R02472, EC 1.1.1.169). Catalysed by 2-dehydropantoate 2-reductase: panE (SCRE_0806).
Inosine <=> Hypoxanthine. Inosine + Orthophosphate <=> Hypoxanthine + alpha-D-Ribose 1-phosphate (R01863, EC 2.4.2.1). Catalysed by purine-nucleoside phosphorylase: punA; purine-nucleoside phosphorylase: deoD.
Thiamin monophosphate <=> Thiamine. Thiamin monophosphate + H2O <=> Thiamine + Orthophosphate (R02135, EC 3.1.3.100). Catalysed by ribosome biogenesis GTPase / thiamine phosphate phosphatase: rsgA (SCRE_0188).
Thiamine <=> Thiamin diphosphate. ATP + Thiamine <=> AMP + Thiamin diphosphate (R00619, EC 2.7.6.2). Catalysed by thiamine pyrophosphokinase: SCRE_0190.
L-Serine <=> Pyruvate. L-Serine <=> Pyruvate + Ammonia (R00220, EC 4.3.1.17). Catalysed by L-serine dehydratase: sdaB (SCRE_1871), sdaA (SCRE_1872).
L-Glutamate + L-Cysteine <=> gamma-L-Glutamyl-L-cysteine. ATP + L-Glutamate + L-Cysteine <=> ADP + Orthophosphate + gamma-L-Glutamyl-L-cysteine (R00894, EC 6.3.2.2). Catalysed by glutamate---cysteine ligase / glutathione synthase: gshA (SCRE_0141).
Decaprenol phosphate + UDP-N-acetyl-D-glucosamine <=> GlcNAc-pyrophosphoryldecaprenol. UDP-N-acetyl-D-glucosamine + Decaprenol phosphate <=> UMP + GlcNAc-pyrophosphoryldecaprenol (R12075, EC 2.7.8.35). Catalysed by UDP-GlcNAc:undecaprenyl-phosphate/decaprenyl-phosphate GlcNAc-1-phosphate transferase: rgpG (SCRE_0384).
S-Adenosyl-L-methionine <=> S-Adenosyl-L-homocysteine. S-Adenosyl-L-methionine + DNA cytosine <=> S-Adenosyl-L-homocysteine + 5-Methylcytosine in DNA (R04858, EC 2.1.1.37). Catalysed by DNA (cytosine-5)-methyltransferase 1: SCRE_1090.
1D-myo-Inositol 3-phosphate <=> myo-Inositol. 1D-myo-Inositol 3-phosphate + H2O <=> myo-Inositol + Orthophosphate (R01187, EC 3.1.3.25). Catalysed by myo-inositol-1(or 4)-monophosphatase: suhB (SCRE_0705).
Dihydrolipoylprotein <=> Lipoylprotein. Dihydrolipoylprotein + NAD+ <=> Lipoylprotein + NADH + H+ (R03815, EC 1.8.1.4). Catalysed by dihydrolipoyl dehydrogenase: acoL.
1-Acyl-sn-glycerol 3-phosphate <=> Phosphatidate. Phosphatidate + CoA <=> 1-Acyl-sn-glycerol 3-phosphate + Acyl-CoA (R02241, EC 2.3.1.51). Catalysed by 1-acyl-sn-glycerol-3-phosphate acyltransferase: SCRE_1357.
O-Phospho-L-serine <=> L-Serine. O-Phospho-L-serine + H2O <=> L-Serine + Orthophosphate (R00582, EC 3.1.3.3). Catalysed by phosphoserine phosphatase: serB (SCRE_1037).
Prephenate <=> 3-(4-Hydroxyphenyl)pyruvate. Prephenate + NAD+ <=> 3-(4-Hydroxyphenyl)pyruvate + CO2 + NADH + H+ (R01728, EC 1.3.1.12). Catalysed by prephenate dehydrogenase: SCRE_1285.
alpha-D-Glucose 6-phosphate <=> D-Glucose 1-phosphate. D-Glucose 1-phosphate <=> alpha-D-Glucose 6-phosphate (R00959, EC 5.4.2.2). Catalysed by phosphoglucomutase: SCRE_0662, pgm.
Phosphatidate <=> CDP-diacylglycerol. CTP + Phosphatidate <=> Diphosphate + CDP-diacylglycerol (R01799, EC 2.7.7.41). Catalysed by phosphatidate cytidylyltransferase: cdsA (SCRE_1666).
L-Ornithine <=> D-Ornithine (R00672, EC 5.1.1.10). Catalysed by amino-acid racemase: SCRE_0061.
L-Arogenate <=> L-Phenylalanine. L-Arogenate <=> L-Phenylalanine + H2O + CO2 (R00691, EC 4.2.1.51). Catalysed by prephenate dehydratase: pheA.
gamma-L-Glutamyl-L-cysteine <=> Glutathione. ATP + gamma-L-Glutamyl-L-cysteine + Glycine <=> ADP + Orthophosphate + Glutathione (R00497, EC 6.3.2.3). Catalysed by glutamate---cysteine ligase / glutathione synthase: gshA.
D-Ribose 5-phosphate <=> 5-Phospho-alpha-D-ribose 1-diphosphate. ATP + D-Ribose 5-phosphate <=> AMP + 5-Phospho-alpha-D-ribose 1-diphosphate (R01049, EC 2.7.6.1). Catalysed by ribose-phosphate pyrophosphokinase: prs1 (SCRE_0041), SCRE_0718.
2-Oxoadipate <=> Glutaryl-CoA. 2-Oxoadipate + CoA + NAD+ <=> Glutaryl-CoA + CO2 + NADH + H+ (R01933, EC 1.2.1.-). Catalysed by dihydrolipoyl dehydrogenase: acoL.
Malonyl-[acyl-carrier protein] + Hexadecanoyl-[acp] <=> 3-Oxostearoyl-[acp]. Hexadecanoyl-[acp] + Malonyl-[acyl-carrier protein] <=> 3-Oxostearoyl-[acp] + Acyl-carrier protein + CO2 (R07762, EC 2.3.1.179). Catalysed by 3-oxoacyl-[acyl-carrier-protein] synthase II: fabF.
3-Oxostearoyl-[acp] <=> (3R)-3-Hydroxyoctadecanoyl-[acyl-carrier protein]. 3-Oxostearoyl-[acp] + NADPH + H+ <=> (3R)-3-Hydroxyoctadecanoyl-[acyl-carrier protein] + NADP+ (R07763, EC 1.1.1.100). Catalysed by 3-oxoacyl-[acyl-carrier protein] reductase: fabG, fabG1.
(3R)-3-Hydroxyoctadecanoyl-[acyl-carrier protein] <=> (2E)-Octadecenoyl-[acp]. (3R)-3-Hydroxyoctadecanoyl-[acyl-carrier protein] <=> (2E)-Octadecenoyl-[acp] + H2O (R07764, EC 2.3.1.-, 4.2.1.-). Catalysed by 3-hydroxyacyl-[acyl-carrier-protein] dehydratase: fabZ.
(2E)-Octadecenoyl-[acp] <=> Octadecanoyl-[acyl-carrier protein]. (2E)-Octadecenoyl-[acp] + NADH + H+ <=> Octadecanoyl-[acyl-carrier protein] + NAD+ (R07765, EC 1.3.1.9). Catalysed by enoyl-[acyl-carrier protein] reductase II: fabK, SCRE_0426.
Octanoic acid <=> [Lipoyl-carrier protein E2]-N6-octanoyl-L-lysine. ATP + Octanoic acid + Lipoyl-carrier protein E2 <=> [Lipoyl-carrier protein E2]-N6-octanoyl-L-lysine + AMP + Diphosphate (R12429, EC 6.3.1.20). Catalysed by lipoate---protein ligase: lplA (SCRE_0863).
Retinol <=> Retinal. Retinol + NAD+ <=> Retinal + NADH + H+ (R02124, EC 1.1.1.1). Catalysed by alcohol dehydrogenase, propanol-preferring: adhP (SCRE_0313).
CoA <=> Acyl-carrier protein. CoA + Apo-[acyl-carrier protein] <=> Adenosine 3',5'-bisphosphate + Acyl-carrier protein (R01625, EC 2.7.8.7). Catalysed by holo-[acyl-carrier protein] synthase: acpS (SCRE_1538).
Butanoyl-CoA <=> Acetoacetyl-CoA. Butanoyl-CoA + Acetoacetate <=> Butanoic acid + Acetoacetyl-CoA (R01365, EC 2.8.3.9). Catalysed by acetate CoA/acetoacetate CoA-transferase alpha subunit: ctfA (SCRE_0882); acetate CoA/acetoacetate CoA-transferase beta subunit: cftB (SCRE_0881).
Acetoacetyl-CoA <=> Acetoacetate. Acetoacetyl-CoA + Acetate <=> Acetoacetate + Acetyl-CoA (R01359, EC 2.8.3.8). Catalysed by acetate CoA/acetoacetate CoA-transferase alpha subunit: ctfA; acetate CoA/acetoacetate CoA-transferase beta subunit: cftB.
Acetoacetyl-CoA <=> (S)-3-Hydroxybutanoyl-CoA. (S)-3-Hydroxybutanoyl-CoA + NADP+ <=> Acetoacetyl-CoA + NADPH + H+ (R01976, EC 1.1.1.157). Catalysed by 3-hydroxybutyryl-CoA dehydrogenase: hbd.
Propanoyl-CoA <=> Propanoyl phosphate. Propanoyl-CoA + Orthophosphate <=> Propanoyl phosphate + CoA (R00921, EC 2.3.1.8). Catalysed by phosphate acetyltransferase: pta.
L-Glutamate <=> L-Glutamine. L-Glutamine + H2O <=> L-Glutamate + Ammonia (R00256, EC 6.3.5.5). Catalysed by carbamoyl-phosphate synthase large subunit: carB; carbamoyl-phosphate synthase small subunit: carA.
L-Glutamate <=> D-Glutamate (R00260, EC 5.1.1.3). Catalysed by glutamate racemase: murI (SCRE_1452).
Pyridoxine <=> Pyridoxine phosphate. ATP + Pyridoxine <=> ADP + Pyridoxine phosphate (R01909, EC 2.7.1.35). Catalysed by pyridoxine kinase: thiD (SCRE_1570).
Ammonia <=> Carbamoyl phosphate. ATP + Ammonia + HCO3- <=> ADP + Carbamoyl phosphate + H2O (R00150, EC 2.7.2.2). Catalysed by carbamate kinase: arcC (SCRE_0576).
Pyruvate <=> Acetyl phosphate. Pyruvate + Orthophosphate + Oxygen <=> Acetyl phosphate + Hydrogen peroxide + CO2 (R00207, EC 1.2.3.3). Catalysed by pyruvate oxidase: pox1 (SCRE_0264).
Acetyl phosphate <=> Acetate. Acetyl phosphate + H2O <=> Acetate + Orthophosphate (R00317, EC 3.6.1.7). Catalysed by acylphosphatase: acyP (SCRE_1457).
Pyruvate <=> Acetyl-CoA. Pyruvate + CoA + NAD+ <=> Acetyl-CoA + CO2 + NADH + H+ (R00209, EC 1.2.1.104). Catalysed by pyruvate dehydrogenase E1 component subunit alpha: acoA (SCRE_0867); pyruvate dehydrogenase E1 component subunit beta: acoB (SCRE_0866); dihydrolipoyl dehydrogenase: acoL; pyruvate dehydrogenase E2 component (dihydrolipoyllysine-residue acetyltransferase): acoC (SCRE_0865).
Pyruvate <=> Acetyl-CoA. Acetyl-CoA + Formate <=> CoA + Pyruvate (R00212, EC 2.3.1.54). Catalysed by formate C-acetyltransferase: pfl (SCRE_0230).
Pyruvate <=> (S)-Lactate. (S)-Lactate + NAD+ <=> Pyruvate + NADH + H+ (R00703, EC 1.1.1.27). Catalysed by L-lactate dehydrogenase: ldh (SCRE_0890).
Pyruvate <=> L-Cysteine. L-Cysteine + H2O <=> Hydrogen sulfide + Pyruvate + Ammonia (R00782, EC 4.4.1.13). Catalysed by cysteine-S-conjugate beta-lyase: lcd.
L-Cystine <=> Thiocysteine. L-Cystine + H2O <=> Pyruvate + Ammonia + Thiocysteine (R02408, EC 4.4.1.13). Catalysed by cysteine-S-conjugate beta-lyase: lcd.
D-Alanine <=> D-Alanyl-D-alanine. ATP + 2 D-Alanine <=> ADP + Orthophosphate + D-Alanyl-D-alanine (R01150, EC 6.3.2.4). Catalysed by D-alanine-D-alanine ligase: ddl (SCRE_1385).
D-Alanine <=> O-D-Alanyl-poly(ribitol phosphate). ATP + D-Alanine + Poly(ribitol phosphate) <=> AMP + Diphosphate + O-D-Alanyl-poly(ribitol phosphate) (R02718, EC 6.1.1.13). Catalysed by D-alanine--poly(phosphoribitol) ligase subunit 1: dltA (SCRE_1848); D-alanine--poly(phosphoribitol) ligase subunit 2: dltC (SCRE_1846).
L-Cysteine <=> D-Cysteine (R00903, EC 5.1.1.10). Catalysed by amino-acid racemase: SCRE_0061.
L-Cysteine + [Enzyme]-cysteine <=> [Enzyme]-S-sulfanylcysteine. [Enzyme]-cysteine + L-Cysteine <=> [Enzyme]-S-sulfanylcysteine + L-Alanine (R07460, EC 2.8.1.7). Catalysed by cysteine desulfurase: csdA (SCRE_0717), SCRE_1010.
Phosphoenolpyruvate <=> Pyruvate. Nucleoside triphosphate + Pyruvate <=> NDP + Phosphoenolpyruvate (R02320, EC 2.7.1.40). Catalysed by pyruvate kinase: pyk.
2-Oxoglutarate <=> Succinyl-CoA. 2-Oxoglutarate + CoA + NAD+ <=> Succinyl-CoA + CO2 + NADH + H+ (R08549, EC 1.2.1.105). Catalysed by dihydrolipoyl dehydrogenase: acoL.
L-Glutamine <=> D-Glutamine (R00579, EC 5.1.1.10). Catalysed by amino-acid racemase: SCRE_0061.
(S)-Malate <=> (S)-Lactate. (S)-Malate <=> (S)-Lactate + CO2 (R11074, EC 4.1.1.101). Catalysed by malolactic enzyme: mleS (SCRE_1601).
GTP <=> Guanosine 3'-diphosphate 5'-triphosphate. ATP + GTP <=> AMP + Guanosine 3'-diphosphate 5'-triphosphate (R00429, EC 2.7.6.5). Catalysed by GTP diphosphokinase / guanosine-3',5'-bis(diphosphate) 3'-diphosphatase: relA (SCRE_1633); GTP pyrophosphokinase: SCRE_0720.
Guanosine 3',5'-bis(diphosphate) <=> GDP. Guanosine 3',5'-bis(diphosphate) + H2O <=> GDP + Diphosphate (R00336, EC 3.1.7.2). Catalysed by GTP diphosphokinase / guanosine-3',5'-bis(diphosphate) 3'-diphosphatase: relA.
GDP <=> GTP. GTP + Pyruvate <=> GDP + Phosphoenolpyruvate (R00430, EC 2.7.1.40). Catalysed by pyruvate kinase: pyk.
Guanine <=> GMP. GMP + Diphosphate <=> Guanine + 5-Phospho-alpha-D-ribose 1-diphosphate (R01229, EC 2.4.2.8). Catalysed by hypoxanthine phosphoribosyltransferase: hpt (SCRE_0013).
Xanthine <=> Xanthosine 5'-phosphate. Xanthosine 5'-phosphate + Diphosphate <=> Xanthine + 5-Phospho-alpha-D-ribose 1-diphosphate (R02142, EC 2.4.2.8). Catalysed by hypoxanthine phosphoribosyltransferase: hpt.
Xanthosine <=> Xanthine. Xanthosine + Orthophosphate <=> Xanthine + alpha-D-Ribose 1-phosphate (R02297, EC 2.4.2.1). Catalysed by purine-nucleoside phosphorylase: punA; purine-nucleoside phosphorylase: deoD.
dGTP <=> dGMP. dGTP + H2O <=> dGMP + Diphosphate (R01855, EC 3.6.1.-). Catalysed by XTP/dITP diphosphohydrolase: SCRE_1451.
Deoxyguanosine <=> Guanine. Deoxyguanosine + Orthophosphate <=> Guanine + 2-Deoxy-D-ribose 1-phosphate (R01969, EC 2.4.2.1). Catalysed by purine-nucleoside phosphorylase: punA; purine-nucleoside phosphorylase: deoD.
GTP <=> dGTP. GTP + Formate <=> dGTP + CO2 + H2O (R11633, EC 1.1.98.6). Catalysed by ribonucleoside-triphosphate reductase (formate): nrdD (SCRE_1784).
Dihydrofolate <=> Folate. Dihydrofolate + NAD+ <=> Folate + NADH + H+ (R02235, EC 1.5.1.3). Catalysed by dihydrofolate reductase: folA.
Folate <=> Tetrahydrofolate. Tetrahydrofolate + 2 NAD+ <=> Folate + 2 NADH + 2 H+ (R00937, EC 1.5.1.3). Catalysed by dihydrofolate reductase: folA.
Folinic acid <=> 5,10-Methenyltetrahydrofolate. ATP + Folinic acid + H+ <=> ADP + Orthophosphate + 5,10-Methenyltetrahydrofolate (R02301, EC 6.3.3.2). Catalysed by 5-formyltetrahydrofolate cyclo-ligase: SCRE_1701.
Tetrahydrofolate <=> 10-Formyltetrahydrofolate. L-Methionyl-tRNA + 10-Formyltetrahydrofolate <=> Tetrahydrofolate + N-Formylmethionyl-tRNA (R03940, EC 2.1.2.9). Catalysed by methionyl-tRNA formyltransferase: fmt (SCRE_0412).
Tetrahydrofolate <=> 5,10-Methenyltetrahydrofolate. 5'-Phosphoribosylglycinamide + 5,10-Methenyltetrahydrofolate + H2O <=> 5'-Phosphoribosyl-N-formylglycinamide + Tetrahydrofolate (R04326, EC 2.1.2.2). Catalysed by phosphoribosylglycinamide formyltransferase 1: purN.
Folate <=> Tetrahydrofolate. Tetrahydrofolate + 2 NADP+ <=> Folate + 2 NADPH + 2 H+ (R00940, EC 1.5.1.3). Catalysed by dihydrofolate reductase: folA.
Dihydrofolate <=> Folate. Dihydrofolate + NADP+ <=> Folate + NADPH + H+ (R02236, EC 1.5.1.3). Catalysed by dihydrofolate reductase: folA.
Adenosine <=> Adenine. Adenosine + Orthophosphate <=> Adenine + alpha-D-Ribose 1-phosphate (R01561, EC 2.4.2.1). Catalysed by purine-nucleoside phosphorylase: punA; purine-nucleoside phosphorylase: deoD.
AMP <=> Adenine. AMP + Diphosphate <=> Adenine + 5-Phospho-alpha-D-ribose 1-diphosphate (R00190, EC 2.4.2.7). Catalysed by adenine phosphoribosyltransferase: apt (SCRE_0660).
dATP <=> dADP. dATP + Pyruvate <=> dADP + Phosphoenolpyruvate (R01138, EC 2.7.1.40). Catalysed by pyruvate kinase: pyk.
dADP <=> dAMP. ATP + dAMP <=> ADP + dADP (R01547, EC 2.7.4.3). Catalysed by adenylate kinase: adk.
Deoxyadenosine <=> Adenine. Deoxyadenosine + Orthophosphate <=> Adenine + 2-Deoxy-D-ribose 1-phosphate (R02557, EC 2.4.2.1). Catalysed by purine-nucleoside phosphorylase: punA; purine-nucleoside phosphorylase: deoD.
ATP <=> dATP. ATP + Formate <=> dATP + CO2 + H2O (R11634, EC 1.1.98.6). Catalysed by ribonucleoside-triphosphate reductase (formate): nrdD.
L-Methionine <=> L-Methionine S-oxide. L-Methionine + Thioredoxin disulfide + H2O <=> L-Methionine S-oxide + Thioredoxin (R02025, EC 1.8.4.14). Catalysed by L-methionine (R)-S-oxide reductase: SCRE_0742.
1-(5'-Phosphoribosyl)-5-amino-4-imidazolecarboxamide <=> 5-Amino-4-imidazolecarboxyamide. 1-(5'-Phosphoribosyl)-5-amino-4-imidazolecarboxamide + Diphosphate <=> 5-Amino-4-imidazolecarboxyamide + 5-Phospho-alpha-D-ribose 1-diphosphate (R04378, EC 2.4.2.7). Catalysed by adenine phosphoribosyltransferase: apt.
Hypoxanthine <=> Deoxyinosine. Deoxyinosine + Orthophosphate <=> Hypoxanthine + 2-Deoxy-D-ribose 1-phosphate (R02748, EC 2.4.2.1). Catalysed by purine-nucleoside phosphorylase: punA; purine-nucleoside phosphorylase: deoD.
IMP <=> Hypoxanthine. IMP + Diphosphate <=> Hypoxanthine + 5-Phospho-alpha-D-ribose 1-diphosphate (R01132, EC 2.4.2.8). Catalysed by hypoxanthine phosphoribosyltransferase: hpt.
IMP <=> GMP. IMP + Ammonia + NADP+ <=> GMP + NADPH + H+ (R01134, EC 1.7.1.7). Catalysed by GMP reductase: guaC (SCRE_0838).
Dimethylallyl diphosphate <=> tRNA containing 6-isopentenyladenosine. Dimethylallyl diphosphate + tRNA adenine <=> Diphosphate + tRNA containing 6-isopentenyladenosine (R01122, EC 2.5.1.75). Catalysed by tRNA dimethylallyltransferase: miaA (SCRE_0682).
3-Methyl-2-oxobutanoic acid <=> L-Valine. L-Valine + Pyruvate <=> 3-Methyl-2-oxobutanoic acid + L-Alanine (R01215, EC 2.6.1.66). Catalysed by alanine-synthesizing transaminase: aspC.
2-Oxobutanoate <=> Propanoyl-CoA. 2-Oxobutanoate + CoA <=> Propanoyl-CoA + Formate (R06987, EC 2.3.1.54). Catalysed by formate C-acetyltransferase: pfl.
D-Fructose <=> D-Fructose 6-phosphate. ATP + D-Fructose <=> ADP + D-Fructose 6-phosphate (R00760, EC 2.7.1.4). Catalysed by fructokinase: scrK (SCRE_1553).
D-Fructose 1-phosphate <=> Glycerone phosphate. D-Fructose 1-phosphate <=> Glycerone phosphate + D-Glyceraldehyde (R02568, EC 4.1.2.13). Catalysed by fructose-bisphosphate aldolase, class II: fba.
D-Fructose 1-phosphate <=> D-Fructose 1,6-bisphosphate. ATP + D-Fructose 1-phosphate <=> ADP + D-Fructose 1,6-bisphosphate (R13203, EC 2.7.1.56). Catalysed by 1-phosphofructokinase: fruB (SCRE_0666).
D-Mannose <=> D-Mannose 6-phosphate. Protein N(pi)-phospho-L-histidine + D-Mannose <=> Protein histidine + D-Mannose 6-phosphate (R02630, EC 2.7.1.191). Catalysed by mannose PTS system EIIA component: SCRE_0074; mannose PTS system EIIAB component: manL (SCRE_0312); mannose PTS system EIIC component: SCRE_0072, manM (SCRE_0311); mannose PTS system EIID component: SCRE_0073, manN (SCRE_0310).
D-Fructose <=> D-Fructose 1-phosphate. Protein N(pi)-phospho-L-histidine + D-Fructose <=> Protein histidine + D-Fructose 1-phosphate (R03232, EC 2.7.1.202). Catalysed by fructose PTS system EIIBC or EIIC component: fruA (SCRE_0667).
alpha-D-Glucose <=> beta-D-Glucose (R01602, EC 5.1.3.3). Catalysed by aldose 1-epimerase: galM.
beta-D-Glucose <=> beta-D-Glucose 6-phosphate. ATP + beta-D-Glucose <=> ADP + beta-D-Glucose 6-phosphate (R01600, EC 2.7.1.2). Catalysed by glucokinase: glcK.
alpha-D-Glucose 6-phosphate <=> alpha-D-Glucose. Protein N(pi)-phospho-L-histidine + D-Glucose <=> Protein histidine + alpha-D-Glucose 6-phosphate (R02738, EC 2.7.1.199). Catalysed by maltose/glucose PTS system EIICB component: SCRE_1771.
CMP <=> Cytidine. CMP + H2O <=> Cytidine + Orthophosphate (R00511, EC 3.1.3.-). Catalysed by pyrimidine 5'-nucleotidase: SCRE_1852.
Cytidine <=> Uridine. Cytidine + H2O <=> Uridine + Ammonia (R01878, EC 3.5.4.5). Catalysed by cytidine deaminase: cdd (SCRE_0930).
Cytidine <=> Cytosine. Cytidine + Orthophosphate <=> Cytosine + alpha-D-Ribose 1-phosphate (R02296, EC 2.4.2.2). Catalysed by pyrimidine-nucleoside phosphorylase: pdp.
CMP <=> Cytidine. ATP + Cytidine <=> ADP + CMP (R00513, EC 2.7.1.48). Catalysed by uridine kinase: udk (SCRE_1026).
CMP <=> Cytidine. UTP + Cytidine <=> UDP + CMP (R00516). Catalysed by uridine kinase: udk.
CMP <=> Cytidine. GTP + Cytidine <=> GDP + CMP (R00517, EC 2.7.1.48). Catalysed by uridine kinase: udk.
CMP <=> Cytidine. dATP + Cytidine <=> dADP + CMP (R01548). Catalysed by uridine kinase: udk.
CMP <=> Cytidine. dGTP + Cytidine <=> dGDP + CMP (R02091). Catalysed by uridine kinase: udk.
CMP <=> Cytidine. dCTP + Cytidine <=> dCDP + CMP (R02371). Catalysed by uridine kinase: udk.
CMP <=> Cytidine. dUTP + Cytidine <=> dUDP + CMP (R02372). Catalysed by uridine kinase: udk.
CDP <=> CMP. ATP + CMP <=> ADP + CDP (R00512, EC 2.7.4.25). Catalysed by CMP/dCMP kinase: cmk (SCRE_1032).
dUDP <=> dUMP. ATP + dUMP <=> ADP + dUDP (R02098, EC 2.7.4.9). Catalysed by dTMP kinase: tmk.
dUMP <=> dCMP. dCMP + H2O <=> dUMP + Ammonia (R01663, EC 3.5.4.12). Catalysed by dCMP deaminase: SCRE_0906.

This pathway is Metabolic pathways - Streptococcus constellatus subsp. pharyngis C232.
KEGG pathway scon01100
